Terpenoid backbone biosynthesis in Corynebacterium singulare
Subsystem of KBase model GCF_000833575.1, a genome-scale metabolic model of Corynebacterium singulare. It holds 13 reactions and 8 genes.
The model file names no subsystems; reactions are grouped by the subsystem or pathway that their identifiers have in BiGG, VMH, KEGG or MetaCyc, so a group may be only a fragment of its pathway.

- NADPH + H+ + 1-Hydroxy-2-methyl-2-butenyl 4-diphosphate -> H2O + NADP + DMAPP in the cytosol. dimethyallyl diphosphate:NADP+ oxidoreductase (EC 1.17.1.2), encoded by CSING_RS05020. KEGG R07219.
- Isopentenyldiphosphate <-> DMAPP in the cytosol. Isopentenyl-diphosphate delta3-delta2-isomerase (EC 5.3.3.2), encoded by CSING_RS09815. KEGG R01123.
- Isopentenyldiphosphate + DMAPP -> PPi + H+ + Geranyldiphosphate in the cytosol. Dimethylallyl-diphosphate:isopentenyl-diphosphate (EC 2.5.1.1), encoded by CSING_RS08935. KEGG R01658.
- Isopentenyldiphosphate + Geranyldiphosphate -> PPi + H+ + Farnesyldiphosphate in the cytosol. Geranyl-diphosphate:isopentenyl-diphosphate geranyltrans-transferase (EC 2.5.1.10), encoded by CSING_RS01860 or CSING_RS08935. KEGG R02003.
- Isopentenyldiphosphate + Farnesyldiphosphate -> PPi + H+ + Geranylgeranyl diphosphate in the cytosol. trans,trans-Farnesyl-diphosphate:isopentenyl-diphosphate farnesyltranstransferase (EC 2.5.1.29), encoded by CSING_RS01860 or CSING_RS08935. KEGG R02061.
- 8 Isopentenyldiphosphate + Farnesyldiphosphate -> 8 PPi + 8 H+ + Bactoprenyl diphosphate in the cytosol. Undecaprenyl diphosphate synthase (EC 2.5.1.31), no gene assigned.
- NADP + 2-C-methyl-D-erythritol4-phosphate <-> NADPH + H+ + 1-deoxy-D-xylulose5-phosphate in the cytosol. 1-Deoxy-D-xylulose-5-phosphate isomeroreductase (EC 1.1.1.267), encoded by CSING_RS08250. KEGG R05688.
- NADH + H+ + 1-Hydroxy-2-methyl-2-butenyl 4-diphosphate -> H2O + NAD + DMAPP in the cytosol. 1-hydroxy-2-methyl-2-(E)-butenyl 4-diphosphate reductase (dmpp) (EC 1.17.1.2), encoded by CSING_RS05020. KEGG R08210.
- NADH + H+ + 1-Hydroxy-2-methyl-2-butenyl 4-diphosphate -> H2O + NAD + Isopentenyldiphosphate in the cytosol. isopentenyl-diphosphate:NAD+ oxidoreductase (EC 1.17.1.2), encoded by CSING_RS05020. KEGG R08209.
- CTP + 2-C-methyl-D-erythritol4-phosphate <-> PPi + 4--cytidine5-diphospho-2-C-methyl-D-erythritol in the cytosol. CTP: 2-C-Methyl-D-erythritol 4-phosphate cytidylyltransferase (EC 2.7.7.60), encoded by CSING_RS11160. KEGG R05633.
- ATP + 4--cytidine5-diphospho-2-C-methyl-D-erythritol <-> ADP + H+ + 2-phospho-4--cytidine5-diphospho-2-C-methyl-D-erythritol in the cytosol. ATP:4-(Cytidine 5'-diphospho)-2-C-methyl-D-erythritol 2-phosphotransferase (EC 2.7.1.148), encoded by CSING_RS04595. KEGG R05634.
- 2-phospho-4--cytidine5-diphospho-2-C-methyl-D-erythritol <-> CMP + 2-C-methyl-D-erythritol2-4-cyclodiphosphate in the cytosol. 2-Phospho-4-(cytidine 5'-diphospho)-2-C-methyl-D-erythritol CMP-lyase (cyclizing) (EC 4.6.1.12), encoded by CSING_RS11155. KEGG R05637.
- NADPH + H+ + 1-Hydroxy-2-methyl-2-butenyl 4-diphosphate -> H2O + NADP + Isopentenyldiphosphate in the cytosol. isopentenyl-diphosphate:NAD(P)+ oxidoreductase (EC 1.17.1.2), encoded by CSING_RS05020. KEGG R05884.